Sediminibacterium (asaldivar93/cobra): Reactions with no subsystem (part 6 of 6)
Organism: an organism or community that the file does not name
1105 reactions and 2520 genes.

897. _RXN_18014_Seum
   ATP + D-Alanine + D-alanine-carrier-protein <-> D-Ala-DltC + AMP + Diphosphate  (cytosol)
   Genes: G-44720 or G-44690 or BSU38500 or G-44671 or G-63040

898. _URACIL_PRIBOSYLTRANS_RXN_Seum
   5-Phospho-alpha-D-ribose 1-diphosphate + Uracil -> Diphosphate + UMP  (cytosol)
   Genes: YHR128W or AT3G53900 or EG11332

899. _RXN_12002_Seum
   ATP + UMP <-> ADP + UDP  (cytosol)
   Genes: HS08663 or AT5G26667 or YKL024C or EG11539

900. _URA_PHOSPH_RXN_Seum
   Deoxyuridine + Phosphate <-> 2-Deoxy-alpha-D-ribose 1-phosphate + Uracil  (cytosol)
   Genes: HS00053 or G-15523 or HS00442 or EG10219

901. _CDPKIN_RXN_Seum
   CDP + ATP -> CTP + ADP  (cytosol)
   Genes: HS04463 or HS00300 or AT4G09320 or YKL067W or EG10650 or EG10032

902. _BM_RNA_Seum
   4.13333e-05 ATP + 6.75257e-05 UTP + 6.78765e-05 CTP + 8.75243e-05 GTP -> RNA  (cytosol)

903. _RXN_11832_Seum
   ATP + CMP <-> ADP + CDP  (cytosol)
   Genes: G-180 or HS08663 or AT5G26667 or YKL024C or EG11265

904. _HOMOSERKIN_RXN_Seum
   L-Homoserine + ATP -> PROTON cy + O-Phospho-L-homoserine + ADP  (cytosol)
   Genes: G-80660 or G-1361 or G-11197 or EG10999

905. _THRESYN_RXN_Seum
   O-Phospho-L-homoserine + H2O -> Phosphate + L-Threonine  (cytosol)
   Genes: G-11198 or EG11000

906. _RXN_15122_Seum
   L-Threonine -> (2Z)-2-aminobut-2-enoic acid + H2O + PROTON cy  (cytosol)
   Genes: HS05952 or HS06616 or EG10990 or EG10493

907. _RXN_15121_Seum
   (2Z)-2-aminobut-2-enoic acid -> 2-iminiobutanoate  (cytosol)
   Genes: HS05952 or HS06616 or EG10990 or EG10493 or G-44600 or G-6564 or YAL012W or EG10582 or HS04050

908. _THREONINE__TRNA_LIGASE_RXN_Seum
   TRNA(Thr) + L-Threonine + ATP <-> L-Threonyl-tRNA(Thr) + Diphosphate + AMP  (cytosol)
   Genes: EG11001

909. _ATPPHOSPHORIBOSYLTRANS_RXN_Seum
   ATP + 5-Phospho-alpha-D-ribose 1-diphosphate -> 1-(5-Phosphoribosyl)-ATP + Diphosphate  (cytosol)
   Genes: G-216 or AT1G58080 or AT1G09795 or EG10449

910. _OROPRIBTRANS_RXN_Seum
   5-Phospho-alpha-D-ribose 1-diphosphate + Orotate <-> Orotidine 5'-phosphate + Diphosphate  (cytosol)
   Genes: AT3G54470 or BSU15560 or YML106W or YMR271C or EG10808

911. _PRPPAMIDOTRANS_RXN_Seum
   5-Phospho-alpha-D-ribose 1-diphosphate + L-Glutamine + H2O -> 5-Phospho-beta-D-ribosylamine + Diphosphate + L-Glutamate  (cytosol)
   Genes: YMR300C or HS05157 or EG10794

912. _PRTRANS_RXN_Seum
   Anthranilate + 5-Phospho-alpha-D-ribose 1-diphosphate -> N-(5-Phospho-D-ribosyl)anthranilate + Diphosphate  (cytosol)
   Genes: G-239 or EG11027

913. _PRAISOM_RXN_Seum
   N-(5-Phospho-D-ribosyl)anthranilate <-> 1-(2-Carboxyphenylamino)-1-deoxy-D-ribulose 5-phosphate  (cytosol)
   Genes: G-231 or G-34499 or EG11026

914. _RXN_19342_Seum
   cob(II)inamide + a <-> [corrinoid adenosyltranferase]-cob(II)inamide  (cytosol)
   Genes: G-10061 or G-11346

915. _NAD_SYNTH_GLN_RXN_Seum
   ATP + Deamino-NAD+ + L-Glutamine + H2O -> PROTON cy + L-Glutamate + AMP + Diphosphate + NAD+  (cytosol)
   Genes: YHR074W or HS10587 or EG10663

916. _GLUTAMINE__TRNA_LIGASE_RXN_Seum
   TRNA(Gln) + L-Glutamine + ATP <-> L-Glutaminyl-tRNA(Gln) + Diphosphate + AMP  (cytosol)
   Genes: G-10742 or EG10390

917. _ANTHRANSYN_RXN_Seum
   Chorismate + L-Glutamine -> PROTON cy + Anthranilate + L-Glutamate + Pyruvate  (cytosol)
   Genes: G-239 or G-238 or G-2664 or G-2663 or G-10719 or G-12314 or G-12315 or G-12316 or G-12317 or EG11027 or EG11028

918. _ACNEULY_RXN_Seum
   N-Acetylneuraminate <-> 2-acetamido-2-deoxy-beta-D-mannopyranose + Pyruvate  (cytosol)
   Genes: G-9980 or G-43729 or G-43738 or EG10637

919. _VALINE_PYRUVATE_AMINOTRANSFER_RXN_Seum
   Pyruvate + L-Valine -> L-Alanine + 3-Methyl-2-oxobutanoate  (cytosol)
   Genes: EG10107

920. _12153_RXN_Seum
   4-Hydroxyphenylacetaldehyde + NAD+ + H2O -> 2 PROTON cy + NADH + 4 Hydroxyphenylacetic acid  (cytosol)
   Genes: G-17925

921. _RXN_8505_Seum
   4 Hydroxyphenylacetic acid + O2 + FADH2 -> PROTON cy + 3-4-Dihydroxyphenylacetate + H2O + FAD  (cytosol)
   Genes: G-2001

922. _RXN0_268_Seum
   Propanoyl-CoA + Succinate <-> CH3-CH2-COO(-) + Succinyl-CoA  (cytosol)
   Genes: G-17807 or G7517

923. _PROPIONATE__COA_LIGASE_RXN_Seum
   CoA + CH3-CH2-COO(-) + ATP -> Propanoyl-CoA + Diphosphate + AMP  (cytosol)
   Genes: G-478 or G-10393 or G6200 or EG11448 Closed in the default model.

924. _PROPIONYL_COA_CARBOXY_RXN_Seum
   ATP + Propanoyl-CoA + Bicarbonate -> PROTON cy + (S)-Methylmalonyl-CoA + Phosphate + ADP  (cytosol)
   Genes: G-6602 or G-6601 or G-10361 or G-10360 or G-10369 or G-10368 or G-10367 or G-10474 or G-10475 or G-10476 or G-12553 or G-15070 or G-15071 or HS03736 or HS10893

925. _SUCCCOASYN_RXN_Seum
   Succinate + CoA + ATP <-> Succinyl-CoA + ADP + Phosphate  (cytosol)
   Genes: G-10133 or G-10132 or G-10138 or G-10137 or HS08877 or HS06116 or G185E-5106 or G185E-5107 or G-18025 or G-18026 or EG10981 or EG10982

926. _BM_Peptidoglycan_Seum
   0.0001 Undecaprenyl-diphospho-N-acetylmuramoyl-L-alanyl-D-glutamyl-meso-2,6-diaminopimeloyl-D-alanyl-D-alanine [cytosol] + 7.6753e-06 CPD-17985 [periplasm] + 7.6753e-06 CPD0-2579 [periplasm] + 7.6753e-06 CPD-17986 [periplasm] + 7.6753e-06 CPD-18809 [periplasm] + 7.6753e-06 CPD-17987 [periplasm] + 7.6753e-06 CPD-17988 [periplasm] + 1.6735e-06 Gro-P-Teichoic-peptidoglycan [periplasm] -> Peptidoglycan [cytosol]

927. _GUANYL_KIN_RXN_Seum
   ATP + GMP <-> ADP + GDP  (cytosol)
   Genes: HS07104 or AT2G41880 or YDR454C or EG10965

928. _ASPARTATEKIN_RXN_Seum
   1-deoxy-1-(N6-lysino)-D-fructose + ATP -> 4-Phospho-L-aspartate + ADP  (cytosol)
   Genes: G-55014 or G-4962 or G-4961 or G-5062 or G-5061 or G-5063 or AT3G02020 or G-58240 or BSU16760 or EG10590 or EG10998 or EG10550

929. _L_ASPARTATE_OXID_RXN_Seum
   1-deoxy-1-(N6-lysino)-D-fructose + O2 -> PROTON cy + Iminoaspartate + Hydrogen peroxide  (cytosol)
   Genes: AT5G14760 or EG10631

930. _QUINOLINATE_SYNTHA_RXN_Seum
   Dihydroxyacetone phosphate + Iminoaspartate -> Phosphate + Quinolinate + 2 H2O  (cytosol)
   Genes: AT5G50210 or EG10630

931. _ASPARTATE__TRNA_LIGASE_RXN_Seum
   TRNA(Asp) + 1-deoxy-1-(N6-lysino)-D-fructose + ATP <-> L-Aspartyl-tRNA(Asp) + Diphosphate + AMP  (cytosol)
   Genes: G-10740 or G-10741 or EG10097

932. _ASPARTATE_RACEMASE_RXN_Seum
   1-deoxy-1-(N6-lysino)-D-fructose <-> Asp D  (cytosol)
   Genes: G-11869

933. _PHENYLALANINE__TRNA_LIGASE_RXN_Seum
   TRNA(Phe) + L-Phenylalanine + ATP <-> L-Phenylalanyl-tRNA(Phe) + Diphosphate + AMP  (cytosol)
   Genes: EG10710 or EG10709

934. _VALINE__TRNA_LIGASE_RXN_Seum
   TRNA(Val) + L-Valine + ATP <-> L-Valyl-tRNA(Val) + Diphosphate + AMP  (cytosol)
   Genes: EG11067

935. _FCLEPIM_RXN_Seum
   GDP-4-dehydro-6-deoxy-D-mannose <-> GDP-4-dehydro-beta-L-fucose  (cytosol)
   Genes: AT1G73250 or EG11788

936. _BM_Carbohydrates_Seum
   2e-06 GDP-D-mannose + 0.000448 Glycogen + 2.6e-05 Sucrose -> Carbohydrates  (cytosol)

937. _XANTHOSINEPHOSPHORY_RXN_Seum
   Xanthosine + Phosphate <-> Xanthine + Alpha-D-Ribose 1-phosphate  (cytosol)
   Genes: HS02151 or G85 or EG12159

938. _PPENTOMUT_RXN_Seum
   Alpha-D-Ribose 1-phosphate <-> D-Ribose 5-phosphate  (cytosol)
   Genes: HS09924 or EG10220

939. _RXN0_1402_Seum
   Alpha-D-Ribose 1-phosphate + ATP -> ADP + 1,5-di-O-phosphonato-alpha-D-ribofuranose + PROTON cy  (cytosol)

940. _RXN_17473_Seum
   (S)-S-adenosyl-L-methionine + 6-[(4R,5R)-2-oxo-5-(sulfanylmethyl)imidazolidin-4-yl]hexanoic acid -> Biotin + 5'-Deoxyadenosine + L-Methionine + PROTON cy  (cytosol)
   Genes: G-80657 or G-301 or AT2G43360 or EG10118

941. _BIOTINLIG_RXN_Seum
   a [biotin carboxyl-carrier protein]-L-lysine + Biotin + ATP -> Diphosphate + AMP + a [biotin carboxyl-carrier protein]-N6-biotinyl-L-lysine + PROTON cy  (cytosol)
   Genes: AT2G25710 or EG10123

942. _RXN_7101_Seum
   2 a [biotin carboxyl-carrier protein]-N6-biotinyl-L-lysine -> a [biotin carboxyl-carrier-protein dimer]-N6-biotinyl-L-lysine  (cytosol)

943. _PDXJ_RXN_Seum
   1-Amino-3-(phosphohydroxy)propan-2-one + 1-deoxy-D-xylulose 5-phosphate -> PROTON cy + Pyridoxine 5'-phosphate + Phosphate + 2 H2O  (cytosol)
   Genes: EG10693

944. _PNPOXI_RXN_Seum
   O2 + Pyridoxine 5'-phosphate -> Hydrogen peroxide + Pyridoxal 5'-phosphate  (cytosol)
   Genes: G-15540 or YBR035C or HS03105 or EG11487

945. _HISTIDINE__TRNA_LIGASE_RXN_Seum
   TRNA(His) + L-Histidine + ATP <-> L-Histidyl-tRNA(His) + Diphosphate + AMP  (cytosol)
   Genes: EG10453

946. _4_HYDROXYPHENYLPYRUVATE_DIOXYGENASE_RXN_Seum
   3-(4-Hydroxyphenyl)pyruvate + O2 -> CO2 + Homogentisate  (cytosol)
   Genes: G-2326 or G-9316 or G-10608

947. _HOMOGENTISATE_12_DIOXYGENASE_RXN_Seum
   O2 + Homogentisate -> PROTON cy + 4 Maleylacetoacetate  (cytosol)
   Genes: HS03728 or G-9320 or G-9323

948. _MALEYLACETOACETATE_ISOMERASE_RXN_Seum
   4 Maleylacetoacetate <-> 4 Fumarylacetoacetate  (cytosol)
   Genes: HS02114 or G-9327

949. _FUMARYLACETOACETASE_RXN_Seum
   H2O + 4 Fumarylacetoacetate -> PROTON cy + Fumarate + Acetoacetate  (cytosol)
   Genes: G-9329 or HS02536

950. _DIAMINOPIMEPIM_RXN_Seum
   LL-2,6-Diaminoheptanedioate -> Meso-2,6-Diaminoheptanedioate  (cytosol)
   Genes: G-4881 or G-5086 or EG10209

951. _RXN_15004_Seum
   LysW-L-ornithine + H2O -> Ornithine + LysW-C-Terminal-L-Glutamate  (cytosol)
   Genes: G-17816

952. _ORNITHINE_CYCLODEAMINASE_RXN_Seum
   Ornithine -> L-Proline + Ammonia  (cytosol)
   Genes: G-44138 or G-9007

953. _ORNITHINE_RACEMASE_RXN_Seum
   Ornithine <-> Orn D  (cytosol)
   Genes: G-11574 or G-58279

954. _ORNMUTST_RXN_Seum
   Orn D <-> (2R,4S)-2,4-diaminopentanoate  (cytosol)
   Genes: G-9592 or G-9593

955. _GLYCINE__TRNA_LIGASE_RXN_Seum
   TRNA(Gly) + Glycine + ATP <-> Glycyl-tRNA(Gly) + Diphosphate + AMP  (cytosol)
   Genes: EG10409 or EG10410

956. _RXN_12614_Seum
   Glycine + O2 -> Dehydroglycine + Hydrogen peroxide + PROTON cy  (cytosol)
   Genes: BSU11670

957. _RXN0_5183_Seum
   Amylotriose + H2O -> Maltose + D-Glucose  (cytosol)
   Genes: EG10565

958. _AMYLOMALT_RXN_Seum
   Amylotriose + Maltose -> Maltotetraose + D-Glucose  (cytosol)
   Genes: AT5G64860 or G-1591 or AT2G40840 or EG10561

959. _RXN0_5182_Seum
   Maltotetraose + Phosphate -> Amylotriose + 1-O-phosphono-alpha-D-glucopyranose  (cytosol)
   Genes: EG10560

960. _RXN_12193_Seum
   Maltose + Linear maltodextrin -> D-Glucose  (cytosol)
   Genes: G-12578

961. _RXN_9024_Seum
   CPD0-1027 + H2O -> D-Glucose  (cytosol)
   Genes: YIL099W

962. _RXN_9025_Seum
   CPD0-1027 + Phosphate -> 1-O-phosphono-alpha-D-glucopyranose  (cytosol)
   Genes: YPR160W or HS02178 or HS02099 or HS00949

963. _RXN_19947_Seum
   CPD0-971 -> CPD0-1027  (cytosol)
   Genes: HS08717 or YPR184W

964. _RXN_13202_Seum
   Ammonia + 2 ATP + Bicarbonate -> 2 ADP + Carbamoyl phosphate + 2 PROTON cy + Phosphate  (cytosol)
   Genes: HS00415

965. _CHORISMATEMUT_RXN_Seum
   Chorismate -> Prephenate  (cytosol)
   Genes: G-279 or G-286 or AT3G29200 or AT5G10870 or AT1G69370 or G-12215 or EG11039 or EG10707

966. _PREPHENATEDEHYDROG_RXN_Seum
   Prephenate + NAD+ -> 3-(4-Hydroxyphenyl)pyruvate + CO2 + NADH  (cytosol)
   Genes: G-16085 or EG11039

967. _CHORPYRLY_RXN_Seum
   Chorismate -> 4-Hydroxybenzoate + Pyruvate  (cytosol)
   Genes: G-17958 or G-34507 or G-44338 or G185E-7203 or G-55295 or G-58116 or G-58118 or EG11369

968. _RXN_13179_Seum
   O-Phospho-4-hydroxy-L-threonine + NAD+ <-> 1-Amino-3-(phosphohydroxy)propan-2-one + CO2 + NADH  (cytosol)
   Genes: EG10691

969. _PHOSPHOKETOLASE_RXN_Seum
   Phosphate + D-Xylulose 5-phosphate -> H2O + Glyceraldehyde 3-phosphate + Acetyl phosphate  (cytosol)
   Genes: G-9941 or G-9717 or G-9716

970. _RXN0_6710_Seum
   5-phosphonato-alpha-D-ribose cyclic-1,2-phosphate + H2O -> PROTON cy + 1,5-di-O-phosphonato-alpha-D-ribofuranose  (cytosol)
   Genes: G-44622 or EG10725

971. _RXN_10622_Seum
   Cyclic de-hypoxanthine futalosine <-> 1,4-dihydroxy-6-naphthoate + entidad molecular  (cytosol)
   Genes: G-11333 or G-17742

972. _ACYLCOASYN_RXN_Seum
   2,3,4-saturated fatty acid(1-) + CoA + ATP <-> 2,3,4-saturated fatty acyl CoA(4-) + Diphosphate + AMP  (cytosol)
   Genes: AT3G05970 or AT5G27600 or HS07766 or HS06695 or HS05377 or HS02532 or HS00935 or HS01349 or HS15193 or HS04703 or YER015W or EG12357 or EG11530

973. _ENOYL_COA_DELTA_ISOM_RXN_Seum
   cis-3-Enoyl-CoA <-> 2,3-trans-enoyl CoA  (cytosol)
   Genes: G-9338 or YLR284C or HS03615 or G1G01-2277 or G7212 or EG10279

974. _FPPSYN_RXN_Seum
   Geranyl diphosphate + Isopentenyl diphosphate -> Farnesyl diphosphate + Diphosphate  (cytosol)
   Genes: YJL167W or AT4G17190 or G-9077 or G-9269 or AT5G47770 or GGPS1-C or SGN-U313326 or HS07859 or HS08528 or G-11193 or G185E-7675 or G-44224 or G-44303 or EG10508

975. _RXN_8992_Seum
   5 Isopentenyl diphosphate + Farnesyl diphosphate -> All-trans-Octaprenyl diphosphate + 5 Diphosphate  (cytosol)
   Genes: EG10017

976. _RXN_8999_Seum
   8 Isopentenyl diphosphate + Farnesyl diphosphate -> 8 Diphosphate + Di trans poly cis Undecaprenyl diphosphate  (cytosol)
   Genes: G6092

977. _UNDECAPRENYL_DIPHOSPHATASE_RXN_Seum
   Di trans poly cis Undecaprenyl diphosphate + H2O -> PROTON cy + (2Z,6Z,10Z,14Z,18Z,22Z,26Z,30Z,34E,38E)-3,7,11,15,19,23,27,31,35,39,43-undecamethyltetratetraconta-2,6,10,14,18,22,26,30,34,38,42-undecaen-1-yl phosphate + Phosphate  (cytosol)
   Genes: EG11665 or EG10705 or G6439

978. _FARNESYLTRANSTRANSFERASE_RXN_Seum
   Farnesyl diphosphate + Isopentenyl diphosphate -> Geranylgeranyl diphosphate + Diphosphate  (cytosol)
   Genes: AT4G36810 or AT2G23800 or AT3G14550 or AT2G18640 or AT1G49530 or G-9077 or GGPS1-C or YPL069C or G-11193 or HS07859 or G-11385 or G-11337 or G-12457 or G-17754 or G-27103 or G-27190 or G-44223 or G-44224 or G-44303

979. _LYSINE__TRNA_LIGASE_RXN_Seum
   L-Lysine + TRNA(Lys) + ATP <-> L-Lysine-tRNA (Lys) + Diphosphate + AMP  (cytosol)
   Genes: EG10553 or EG10552

980. _CARDIOLIPSYN_RXN_Seum
   2 1,2-diacyl-sn-glycero-3-phospho-(1'-sn-glycerol) -> Cardiolipin + Glycerol  (cytosol)
   Genes: G6406 or EG11608

981. _GLYCDEH_RXN_Seum
   Glycerol + NAD+ -> PROTON cy + Dihydroxyacetone + NADH  (cytosol)
   Genes: G-3541 or EG11904

982. _GLYCERONE_KINASE_RXN_Seum
   Dihydroxyacetone + ATP -> PROTON cy + Dihydroxyacetone phosphate + ADP  (cytosol)
   Genes: G-3542 or G-10009 or G-12188 or YML070W or G-14814 or YFL053W

983. _1_ACYLGLYCEROL_3_P_ACYLTRANSFER_RXN_Seum
   Acyl-[acyl-carrier protein] + 1 Acyl sn glycerol 3 phosphate -> a 1,2-diacyl-sn-glycerol 3-phosphate + Acyl carrier protein  (cytosol)
   Genes: G-10763 or AT4G30580 or YDL052C or EG11377

984. _RXN_10462_Seum
   Acyl-[acyl-carrier protein] + Glycerol 3-phosphate -> 1 Acyl sn glycerol 3 phosphate + Acyl carrier protein  (cytosol)
   Genes: AT1G32200 or HS04350 or EG10740

985. _MALIC_NADP_RXN_Seum
   L-Malate + NADP+ -> Pyruvate + CO2 + NADPH  (cytosol)
   Genes: G7293 or me1

986. _MALATE__COA_LIGASE_RXN_Seum
   L-Malate + CoA + ATP <-> Phosphate + (3S)-3-Carboxy-3-hydroxypropanoyl-CoA + ADP  (cytosol)
   Genes: G-3284 or G-3285

987. _RXN1_42_Seum
   (3R)-3-Hydroxybutanoyl-CoA <-> CoA + PHB  (cytosol)
   Genes: G-9970 or G6751

988. _31175_RXN_Seum
   PHB + H2O -> (R)-3-Hydroxybutanoate  (cytosol)
   Genes: G-12287

989. _3_HYDROXYBUTYRATE_DEHYDROGENASE_RXN_Seum
   (R)-3-Hydroxybutanoate + NAD+ -> Acetoacetate + NADH + PROTON cy  (cytosol)
   Genes: HS08987 or HS08579

990. _RXN0_4301_Seum
   Sedoheptulose 7-phosphate <-> D-Glycero-D-manno-heptose 7-phosphate  (cytosol)
   Genes: G-11949 or G6106

991. _RXN0_5114_Seum
   O-Phospho-L-serine + H2O -> L-Serine + Phosphate  (cytosol)
   Genes: AT1G18640 or HS07370 or EG10727 or EG11934 or EG10945

992. _SERINE__TRNA_LIGASE_RXN_Seum
   TRNA(Ser) + L-Serine + ATP <-> L-Seryl-tRNA(Ser) + Diphosphate + AMP  (cytosol)
   Genes: G-11404 or EG10947

993. _RXN_961_Seum
   D-Ribulose 1,5-bisphosphate + O2 -> 2-Phosphoglycolate + 3-Phospho-D-glycerate + 2 PROTON cy  (cytosol)
   Genes: AT5G38430 or AT1G67090 or AT5G38410 or ATCG00490 or AT5G38420 or G-526 or G-527

994. _GPH_RXN_Seum
   2-Phosphoglycolate + H2O -> Glycolate + Phosphate  (cytosol)
   Genes: AT5G47760 or AT5G36790 or AT5G36700 or EG10727 or EG11871

995. _RXN_969_Seum
   Glycolate + O2 -> Glyoxylate + Hydrogen peroxide  (cytosol)
   Genes: AT3G14420

996. _ARGININE__TRNA_LIGASE_RXN_Seum
   TRNA(Arg) + L-Arginine + ATP <-> L-Arginyl-tRNA(Arg) + Diphosphate + AMP  (cytosol)
   Genes: EG10071

997. _ISOLEUCINE__TRNA_LIGASE_RXN_Seum
   TRNA(Ile) + L-Isoleucine + ATP <-> L-Isoleucyl-tRNA(Ile) + Diphosphate + AMP  (cytosol)
   Genes: EG10492

998. _HISTIDPHOS_RXN_Seum
   L-Histidinol phosphate + H2O -> L-Histidinol + Phosphate  (cytosol)
   Genes: G-10904 or AT4G39120 or G18NG-10362 or EG10727 or EG10445

999. _SUCCDIAMINOPIMDESUCC_RXN_Seum
   H2O + N-Succinyl-LL-2,6-diaminoheptanedioate -> LL-2,6-Diaminoheptanedioate + Succinate  (cytosol)
   Genes: G-4921 or EG10208

1000. _AIRCARBOXY_RXN_Seum
   5-Aminoimidazole ribonucleotide + CO2 -> 5-amino-1-(5-phospho-D-ribosyl)imidazole-4-carboxylate + 2 PROTON cy  (cytosol)
   Genes: YOR128C or HS05155

1001. _GALACTUROISOM_RXN_Seum
   D-Galacturonate <-> D-Tagaturonate  (cytosol)
   Genes: G-15952 or G81

1002. _GLUCONOLACT_RXN_Seum
   D Glucono 1 5 lactone + H2O -> PROTON cy + D-Gluconate  (cytosol)
   Genes: G-10110

1003. _RXN_5822_Seum
   NADP+ + H2O -> NAD+ + Phosphate  (cytosol)
   Genes: G-6361 or EG10727

1004. _NADPYROPHOSPHAT_RXN_Seum
   NAD+ + H2O -> AMP + NMN + 2 PROTON cy  (cytosol)
   Genes: YGL067W or G-6321 or G-6341

1005. _RXN_5841_Seum
   NMN + H2O <-> N Ribosylnicotinamide + Phosphate  (cytosol)
   Genes: G-6321 or G-6361 or HS05981

1006. _RIBOSYLNICOTINAMIDE_KINASE_RXN_Seum
   N Ribosylnicotinamide + ATP -> PROTON cy + NMN + ADP  (cytosol)
   Genes: G-6302 or G3O-4113 or EG11335

1007. _NMNNUCLEOSID_RXN_Seum
   NMN + H2O -> D-Ribose 5-phosphate + Nicotinamide + PROTON cy  (cytosol)

1008. _NICOTINAMID_RXN_Seum
   Nicotinamide + H2O -> Ammonia + Nicotinate  (cytosol)
   Genes: YGL037C or G-11947 or EG11135

1009. _GDPKIN_RXN_Seum
   GDP + ATP <-> GTP + ADP  (cytosol)
   Genes: HS04463 or HS00300 or AT4G09320 or YKL067W or EG10650 or EG10032

1010. _GDPPYPHOSKIN_RXN_Seum
   ATP + GDP -> AMP + Guanosine 3',5'-bis(diphosphate) + PROTON cy  (cytosol)
   Genes: EG10966 or EG10835

1011. _5512_RXN_Seum
   (2R)-2-(carboxymethyl)-5-oxo-2,5-dihydrofuran-2-carboxylic acid -> PROTON cy + Cis,cis-Butadiene-1,2,4-tricarboxylate  (cytosol)
   Genes: G-2287 or G-10852

1012. _RXN_9555_Seum
   Cis-octadec-11-enoyl-[acyl-carrier protein] (n-C18:1) + H2O <-> (11Z)-octadec-11-enoate + Acyl carrier protein + PROTON pe  (periplasm)
   Genes: EG11542

1013. _RXN_12130_Seum
   2 a reduced c-type cytochrome + Nitrous oxide + 2 PROTON pe -> 2 Cytochromes-C-Oxidized + Nitrogen + H2O  (periplasm)
   Genes: G-255 or G-80455

1014. _NITRIC_OXIDE_REDUCTASE_RXN_Seum
   2 a reduced c-type cytochrome + 2 Nitric oxide + 2 PROTON pe -> 2 Cytochromes-C-Oxidized + Nitrous oxide + H2O  (periplasm)
   Genes: G-15280 or G-15279 or G-15277 or G-15276 or G-15264 or G-15263 or G-15261 or G-15266 or G-15267 or G-253 or G-254

1015. _RXN_16691_Seum
   CPD-17969 <-> CPD-18809 + PROTON pe + Di trans poly cis Undecaprenyl diphosphate  (periplasm)

1016. _RXN_16687_Seum
   CPD-17926 <-> CPD-17986 + Di trans poly cis Undecaprenyl diphosphate + PROTON pe  (periplasm)

1017. _RXN_16690_Seum
   CPD-17947 <-> CPD-17988 + Di trans poly cis Undecaprenyl diphosphate + PROTON pe  (periplasm)

1018. _RXN_16689_Seum
   CPD-17932 <-> CPD0-2579 + Di trans poly cis Undecaprenyl diphosphate + PROTON pe  (periplasm)

1019. _RXN_16688_Seum
   CPD-17968 <-> CPD-17987 + Di trans poly cis Undecaprenyl diphosphate + PROTON pe  (periplasm)

1020. _RXN_16685_Seum
   CPD-17927 <-> CPD-17985 + Di trans poly cis Undecaprenyl diphosphate + PROTON pe  (periplasm)

1021. _RXN_15838_Seum
   Nitrite + 2 PROTON pe + a reduced c-type cytochrome -> Nitric oxide + Cytochromes-C-Oxidized + H2O  (periplasm)
   Genes: G-250 Closed in the default model.

1022. _GTP_CYCLOHYDRO_I_RXN_Seum
   GTP + H2O -> PROTON cy + Formate + (2R,3S)-3-(2-amino-4-oxo-3,4,7,8-tetrahydropteridin-6-yl)-2,3-dihydroxypropyl tetrahydrogen triphosphate  (cytosol)
   Genes: G-6781 or AT3G07270 or HS05586 or BSU22780 or G-17940 or EG11375

1023. _H2NEOPTERINP3PYROPHOSPHOHYDRO_RXN_Seum
   (2R,3S)-3-(2-amino-4-oxo-3,4,7,8-tetrahydropteridin-6-yl)-2,3-dihydroxypropyl tetrahydrogen triphosphate + H2O -> PROTON cy + Dihydroneopterin monophosphate + Diphosphate  (cytosol)
   Genes: G-10191 or AT1G68760 or EG11138

1024. _DIHYDRONEOPTERIN_MONO_P_DEPHOS_RXN_Seum
   Dihydroneopterin monophosphate + H2O -> Dihydroneopterin + Phosphate  (cytosol)

1025. _H2NEOPTERINALDOL_RXN_Seum
   Dihydroneopterin -> Glycolaldehyde + 6-hydroxymethyl dihydropterin  (cytosol)
   Genes: G-6762 or AT3G11750 or G-15928 or G-34501 or EG11673

1026. _ALDOSE1EPIM_RXN_Seum
   Beta D-Galactose <-> D-Galactose  (cytosol)
   Genes: G-4582 or G-4661 or HS07125 or EG11698

1027. _GALACTOKIN_RXN_Seum
   D-Galactose + ATP -> PROTON cy + Alpha-D-Galactose 1-phosphate + ADP  (cytosol)
   Genes: G-182 or AT3G06580 or G-12066 or HS03112 or EG10363

1028. _RXN_16475_Seum
   5 Dehydro 4 deoxy D glucuronate -> (3R,4S)-2,3,4-trihydroxy-3,4-dihydro-2H-pyran-6-carboxylic acid  (cytosol)

1029. _53117_RXN_Seum
   5 Dehydro 4 deoxy D glucuronate <-> (4S)-4,6-Dihydroxy-2,5-dioxohexanoate  (cytosol)
   Genes: G-14833 or G-43933 or G7463

1030. _RXN_12171_Seum
   Phosphate + Linear maltodextrin -> 1-O-phosphono-alpha-D-glucopyranose  (cytosol)
   Genes: G-12579

1031. _RXN_12190_Seum
   starch + H2O <-> Linear maltodextrin + Maltose + D-Glucose  (extracellular)
   Genes: G-12577

1032. _RXN_13614_Seum
   1-nonanecarboxylate + ATP + CoA -> Decanoyl CoA + AMP + Diphosphate  (cytosol)
   Genes: G-15306 or G-15307

1033. _DEOXYCYTIDINE_KINASE_RXN_Seum
   Deoxycytidine + ATP -> DCMP + ADP  (cytosol)
   Genes: HS08100 or BSU00140 or AT1G72040

1034. _RXN_7913_Seum
   ATP + DCMP -> ADP + DCDP  (cytosol)
   Genes: HS08663 or AT5G26667 or G-180 or EG11265

1035. _ADENYL_KIN_RXN_Seum
   AMP + ATP -> 2 ADP  (cytosol)
   Genes: HS07943 or YDR226W or AT5G60340 or EG10032

1036. _SYNEPHRINE_DEHYDRATASE_RXN_Seum
   (-)-4-hydroxy-alpha-[(methylamino)methyl]benzenemethanol -> 4-Hydroxyphenylacetaldehyde + Mma  (cytosol)

1037. _OCTOPAMINE_DEHYDRATASE_RXN_Seum
   1-(4-Hydroxyphenyl)-2-aminoethanol -> 4-Hydroxyphenylacetaldehyde + Ammonia  (cytosol)

1038. _RXN6666_4_Seum
   Dopamine + H2O + O2 -> 3,4-Dihydroxyphenylacetaldehyde + Ammonia + Hydrogen peroxide  (cytosol)
   Genes: HS01798 or G-17923 or G-17924

1039. _RXN6666_5_Seum
   3,4-Dihydroxyphenylacetaldehyde + NAD+ + H2O -> 2 PROTON cy + 3-4-Dihydroxyphenylacetate + NADH  (cytosol)
   Genes: HS01061

1040. _RXN_5821_Seum
   Tyramine + O2 + H2O -> 4-Hydroxyphenylacetaldehyde + Ammonia + Hydrogen peroxide  (cytosol)
   Genes: G-17923 or G-17924

1041. _GTP_CYCLOHYDRO_II_RXN_Seum
   GTP + 3 H2O -> 2,5-Diamino-6-(ribosylamino)-4-(3H)-pyrimidinone 5'-phosphate + Formate + Diphosphate + 2 PROTON cy  (cytosol)
   Genes: YBL033C or AT5G64300 or G-34500 or G-58286 or EG11331

1042. _RXN_15730_Seum
   2,5-Diamino-6-(ribosylamino)-4-(3H)-pyrimidinone 5'-phosphate -> Dihydroneopterin monophosphate + H2O  (cytosol)
   Genes: G-34499

1043. _RXN0_5225_Seum
   N-(N-acetyl-4-O-(2-(acetylamino)-2-deoxy-beta-D-glucopyranosyl)-1,6-anhydro-beta-muramoyl)-L-alanyl-D-gamma-glutamyl-(6R)-6-carboxy-L-lysyl-D-alanine + H2O <-> N-Acetyl-D-glucosamine(anhydrous)N-Acetylmuramic acid + CPD0-1082  (cytosol)
   Genes: G-55111 or G6452 or EG10041

1044. _RXN0_5226_Seum
   N-Acetyl-D-glucosamine(anhydrous)N-Acetylmuramic acid + H2O <-> 2-Acetamido-2-deoxy-D-glucose + (2R)-2-{[(1R,2S,3R,4R,5R)-4-(acetylamino)-2-hydroxy-6,8-dioxabicyclo[3.2.1]oct-3-yl]oxy}propanoic acid  (cytosol)
   Genes: G-55108 or G6567

1045. _RXN0_6485_Seum
   H2O -> CPD0-2350 + CPD0-2352  (cytosol)
   Genes: EG10859

1046. _RXN0_6481_Seum
   CPD0-2352 + Phosphate -> CPD0-2354 + Ribonucleoside diphosphate  (cytosol)

1047. _RXN0_6483_Seum
   CPD0-2352 <-> CPD0-2354 + ribonucleoside 5'-monophosphate  (cytosol)
   Genes: EG11547 or EG10858

1048. _RXN0_6480_Seum
   CPD0-2354 + H2O -> an uncharged tRNA + a tRNA fragment  (cytosol)
   Genes: EG10862 or EG30069

1049. _31265_RXN_Seum
   CPD0-2352 + H2O -> CPD0-2353 + a tRNA fragment  (cytosol)
   Genes: EG10862 or EG30069

1050. _RXN0_6484_Seum
   CPD0-2353 -> an uncharged tRNA + a nucleoside 5'-monophosphate  (cytosol)
   Genes: EG11547 or EG10858

1051. _RXN0_6479_Seum
   CPD0-2351 + H2O <-> CPD0-2352 + a nucleoside 5'-monophosphate  (cytosol)
   Genes: EG11620 or EG10743

1052. _RXN0_6482_Seum
   CPD0-2353 + Phosphate -> an uncharged tRNA + Ribonucleoside diphosphate  (cytosol)

1053. _RXN0_6478_Seum
   H2O -> CPD0-2350 + CPD0-2351  (cytosol)
   Genes: EG10859

1054. _RXN0_4222_Seum
   CPD0-2351 + H2O -> CPD0-2354 + ribonucleoside 5'-monophosphate  (cytosol)
   Genes: G7175

1055. _RXN0_6732_Seum
   PHOSPHONOMETHYL GROUP + ATP -> UXNHAIRVTPGNPL-KVTDHHQDSA-J + Adenine  (cytosol)
   Genes: EG10718 or EG10716 or EG10717 or EG10721

1056. _RXN0_6733_Seum
   UXNHAIRVTPGNPL-KVTDHHQDSA-J + H2O -> 1-O-(methylphosphinato)-5-O-phosphonato-alpha-D-ribofuranose + Diphosphate + PROTON cy  (cytosol)
   Genes: EG10722

1057. _RXN_16649_Seum
   CPD-17927 + H2O <-> CPD-17926 + D-Alanine  (periplasm)
   Genes: EG10203 or EG10201 or EG11893 or EG12867 or EG10202 or EG10748 or EG10605 or G7265

1058. _RXN_16665_Seum
   CPD-17926 + Glycine <-> CPD-17969 + D-Alanine  (periplasm)
   Genes: EG11253

1059. _RXN_16664_Seum
   CPD-17926 + H2O <-> CPD-17968 + D-Alanine  (periplasm)
   Genes: EG11253

1060. _RXN_16660_Seum
   CPD-17926 + CPD-17931 <-> CPD-17947 + D-Alanine  (periplasm)
   Genes: EG11253 or G6904

1061. _RXN_16659_Seum
   CPD-17927 + CPD-17931 <-> CPD-17932 + D-Alanine  (periplasm)
   Genes: EG10748 or EG10605 or EG10341 or EG10606

1062. _RXNMETA_12672_Seum
   3'-phosphoadenosine 5'-{3-[(3R)-4-({3-[(2-{[3,8-dioxooct-5-enoyl]sulfanyl}ethyl)amino]-3-oxopropyl}amino)-3-hydroxy-2,2-dimethyl-4-oxobutyl] dihydrogen diphosphate} + NADP+ + H2O -> 3-oxo-5,6-dehydrosuberyl-CoA + NADPH + 2 PROTON cy  (cytosol)
   Genes: G6708

1063. _RXNMETA_12671_Seum
   3'-phosphoadenosine 5'-{3-[(3R)-4-({3-[(2-{[3,8-dioxooct-5-enoyl]sulfanyl}ethyl)amino]-3-oxopropyl}amino)-3-hydroxy-2,2-dimethyl-4-oxobutyl] dihydrogen diphosphate} -> 2-oxepin-2(3H)-ylideneacetyl-CoA + H2O  (cytosol)
   Genes: G6708

1064. _RXN1G_1151_Seum
   2 CPD1G-1353 <-> CPD1G-854 + (Glc)2  (periplasm)
   Genes: G185E-8100 or G185E-6081 or G185E-4246

1065. _RXN1G_1150_Seum
   2 CPD1G-1346 <-> CPD1G-853 + (Glc)2  (periplasm)
   Genes: G185E-8100 or G185E-6081 or G185E-4246

1066. _RXN1G_1149_Seum
   2 CPD1G-1345 <-> CPD1G-852 + (Glc)2  (periplasm)
   Genes: G185E-8100 or G185E-6081 or G185E-4246

1067. _AMP_DEPHOSPHORYLATION_RXN_Seum
   AMP + H2O -> Adenosine + Phosphate  (cytosol)
   Genes: HS04074 or HS05981 or EG10727

1068. _TYROSINE__TRNA_LIGASE_RXN_Seum
   TRNA(Tyr) + L-Tyrosine + ATP <-> L-Tyrosyl-tRNA(Tyr) + Diphosphate + AMP  (cytosol)
   Genes: EG11043

1069. _LEUCINE__TRNA_LIGASE_RXN_Seum
   TRNA(Leu) + L-Leucine + ATP <-> L-Leucyl-tRNA(Leu) + Diphosphate + AMP  (cytosol)
   Genes: EG10532

1070. _BETA_GLUCURONID_RXN_Seum
   Acceptor beta-D-glucuronoside + H2O <-> D-Glucuronate + Alcohol  (cytosol)
   Genes: G-58340 or EG11055

1071. _RXN_14693_Seum
   D-Glucuronate <-> gluconuronate  (cytosol)

1072. _GLUCUROISOM_RXN_Seum
   gluconuronate <-> D-Fructuronate  (cytosol)
   Genes: G-15952 or G81

1073. _AMINEPHEN_RXN_Seum
   Phenethylamine + O2 + H2O -> Phenylacetaldehyde + Ammonia + Hydrogen peroxide  (cytosol)
   Genes: G-10406 or EG13139

1074. _PHENDEHYD_RXN_Seum
   Phenylacetaldehyde + H2O + NAD+ -> Phenylacetic acid + NADH + 2 PROTON cy  (cytosol)
   Genes: G-11841 or G-38 or G-12088 or G-14769 or HS01061 or G7961

1075. _RXN_10819_Seum
   Phenylacetic acid + ATP + CoA <-> Phenylacetyl-CoA + AMP + Diphosphate  (cytosol)
   Genes: G-9384 or G-44233

1076. _OHMETPYRKIN_RXN_Seum
   ATP + 4-Amino-5-hydroxymethyl-2-methylpyrimidine -> PROTON cy + ADP + 4-Amino-2-methyl-5-phosphomethylpyrimidine  (cytosol)
   Genes: AT1G22940 or BSU11710 or G3O-33466 or G3O-34143 or G7259 or G7135

1077. _UDPKIN_RXN_Seum
   UDP + ATP <-> UTP + ADP  (cytosol)
   Genes: HS04463 or HS00300 or AT4G09320 or YKL067W or EG10650 or EG10032

1078. _CYTIKIN_RXN_Seum
   Cytidine + ATP -> CMP + ADP + PROTON cy  (cytosol)
   Genes: HS05429 or HS07003 or YNR012W or G-44363 or EG11701

1079. _PYRIDOXKIN_RXN_Seum
   Pyridoxal + ATP -> Pyridoxal 5'-phosphate + PROTON cy + ADP  (cytosol)
   Genes: G-15543 or G-15544 or G3O-10 or HS08466 or G6879 or G7259

1080. _PNKIN_RXN_Seum
   ATP + Pyridoxine -> PROTON cy + ADP + Pyridoxine 5'-phosphate  (cytosol)
   Genes: G3O-10 or HS08466 or G7259

1081. _35217_RXN_Seum
   5-Hydroxyisourate + H2O -> 5-Hydroxy-2-oxo-4-ureido-2,5-dihydro-1H-imidazole-5-carboxylate + PROTON cy  (cytosol)
   Genes: G-10283 or AT5G58220 or G-17773 or G7058

1082. _DM_ATP_cy_Seum
   ATP + H2O -> ADP + Phosphate + PROTON cy  (cytosol)

1083. _ou_CH4
   Methane (_CH4_ou) -> Methane (_CH4_ex)  (extracellular)

1084. _ou_METOH
   Methanol (_METOH_ou) <-> Methanol (_METOH_ex)  (extracellular)

1085. _ou_O2
   O2 (_OXYGEN_MOLECULE_ou) -> O2 (_OXYGEN_MOLECULE_ex)  (extracellular)

1086. _ou_NO3
   Nitrate (_NITRATE_ou) -> Nitrate (_NITRATE_ex)  (extracellular)

1087. _ou_Pi
   Phosphate (_Pi_ou) -> Phosphate (_Pi_ex)  (extracellular)

1088. _ou_FE_2
   Fe2+ (_FE_2_ou) -> Fe2+ (_FE_2_ex)  (extracellular)

1089. _ou_NA_
   Sodium (_NA__ou) -> Sodium (_NA__ex)  (extracellular)

1090. _ou_MG_2
   Magnesium (_MG_2_ou) -> Magnesium (_MG_2_ex)  (extracellular)

1091. _ou_CO_2
   Co2+ (_CO_2_ou) -> Co2+ (_CO_2_ex)  (extracellular)

1092. _ou_CL_
   Chloride (_CL__ou) -> Chloride (_CL__ex)  (extracellular)

1093. _ou_SO4
   Sulfate (_SULFATE_ou) -> Sulfate (_SULFATE_ex)  (extracellular)

1094. _RXN_17391_Seum
   CPD-17989 -> N-(N-acetyl-4-O-(2-(acetylamino)-2-deoxy-beta-D-glucopyranosyl)-1,6-anhydro-beta-muramoyl)-L-alanyl-D-gamma-glutamyl-(6R)-6-carboxy-L-lysyl-D-alanine  (periplasm)
   Genes: EG11373 or EG10950 or EG10246 or G7533 or G7410 or G7457 or G6622

1095. _HYDROXYMETHYLGLUTARYL_COA_LYASE_RXN_Seum
   (3S)-3-hydroxy-3-methylglutaryl-CoA -> Acetoacetate + Acetyl-CoA  (cytosol)
   Genes: G-9191 or HS04116 or G-12374

1096. _METHYLGLUTACONYL_COA_HYDRATASE_RXN_Seum
   H2O + 3-Methylglutaconyl-CoA <-> (3S)-3-hydroxy-3-methylglutaryl-CoA  (cytosol)
   Genes: HS07490 or G-12377 or G-43710

1097. _UDPACYLGLCNACDEACETYL_RXN_Seum
   UDP-3-O-(3-hydroxytetradecanoyl)-N-acetylglucosamine + H2O -> UDP-3-O-[(3R)-3-hydroxytetradecanoyl]-alpha-D-glucosamine + Acetate  (cytosol)
   Genes: EG10265

1098. _LIPIDXSYNTHESIS_RXN_Seum
   H2O + UDP-2,3-bis(3-hydroxytetradecanoyl)glucosamine -> 2 PROTON cy + 2,3-Bis(3-hydroxytetradecanoyl)-beta-D-glucosaminyl 1-phosphate + UMP  (cytosol)
   Genes: G-55034 or G-55035 or EG12666

1099. _FRUCTOKINASE_RXN_Seum
   Beta-D-fructose + ATP -> PROTON cy + Beta-D-Fructose 6-phosphate + ADP  (cytosol)
   Genes: G-9681 or G-9695 or G-9704 or AT4G29130 or G-9868 or G-9932 or EG11288

1100. _SUCROSE_PHOSPHORYLASE_RXN_Seum
   Sucrose + Phosphate -> Beta-D-fructose + 1-O-phosphono-alpha-D-glucopyranose  (cytosol)
   Genes: G-9706 or G-9707

1101. _XMPXAN_RXN_Seum
   (9-D-Ribosylxanthine)-5'-phosphate + H2O -> Xanthosine + Phosphate  (cytosol)
   Genes: HS01216 or HS05981

1102. _RXN_16380_Seum
   Octadecanoate (n-C18:0) + CoA + ATP <-> Stearoyl-CoA (n-C18:0CoA) + AMP + Diphosphate  (cytosol)

1103. _32148_RXN_Seum
   Sucrose + H2O -> Beta-D-fructose + D-Glucose  (cytosol)
   Genes: G-43901 or AT4G09510 or HS01688

1104. _SUCROSE_PHOSPHATASE_RXN_Seum
   6-O-Phosphonosucrose + H2O -> Sucrose + Phosphate  (cytosol)
   Genes: G-17676 or G-17673

1105. _BM_FAME_Seum
   1.5e-06 Octadecanoate (n-C18:0) -> FAME  (cytosol)